# Streptomycin biosynthesis - Burkholderia sp. CCGE1001
KEGG pathway bug00521
Organism: Burkholderia sp. CCGE1001 (Prokaryotes > Bacteria > Betaproteobacteria > Burkholderia)
Genes are placed on KEGG's reference pathway by orthology. The organism may not use every step.
Class: Metabolism > Biosynthesis of other secondary metabolites

Streptomycin is an aminocyclitol-aminoglycoside antibiotic produced by Streptomyces griseus. Streptomycin consists of aminocyclitol (streptidine), 6-deoxyhexose (streptose), and N-methyl-L-glucosamine moieties, which are formed by independent biosynthetic pathways. All of the moieties are derived from D-glucose. The streptidine moiety is synthesized via myo-inositol, which is then oxidized at C-1 and transaminated to give scyllo-inosamine. After phosphorylation, the compound is transamidinated by arginine. The same procedure is repeated at the C-3 position. The streptose moiety is made from D-glucose via a dTDP-glucose pathway. The exact biosynthetic route for the N-methyl-L-glucosamine moiety is unknown, though the biosynthetic gene cluster have been proposed.

dTDP-L-Rha biosynthesis, Glc-1P => dTDP-L-Rha (module M00793, complete in this genome)
1) D-Glucose 1-phosphate => dTDP-glucose. dTTP + D-Glucose 1-phosphate <=> Diphosphate + dTDP-glucose (R02328, EC 2.7.7.24). Catalysed by glucose-1-phosphate thymidylyltransferase: BC1001_0654.
2) dTDP-glucose => dTDP-4-oxo-6-deoxy-D-glucose. dTDP-glucose <=> dTDP-4-oxo-6-deoxy-D-glucose + H2O (R06513, EC 4.2.1.46). Catalysed by dTDP-glucose 4,6-dehydratase: BC1001_0653.
3) dTDP-4-oxo-6-deoxy-D-glucose <=> dTDP-4-dehydro-beta-L-rhamnose (R06514, EC 5.1.3.13). Catalysed by dTDP-4-dehydrorhamnose 3,5-epimerase: BC1001_0655, BC1001_1236.
4) dTDP-4-dehydro-beta-L-rhamnose => dTDP-L-rhamnose. dTDP-L-rhamnose + NADP+ <=> dTDP-4-dehydro-beta-L-rhamnose + NADPH + H+ (R02777, EC 1.1.1.133). Catalysed by dTDP-4-dehydrorhamnose reductase: BC1001_0656, BC1001_1127.

Further reactions
D-Glucose 1-phosphate <=> D-Glucose 6-phosphate (R08639, EC 5.4.2.2). Catalysed by phosphomannomutase / phosphoglucomutase: BC1001_0692.
1D-myo-Inositol 3-phosphate => myo-Inositol. 1D-myo-Inositol 3-phosphate + H2O <=> myo-Inositol + Orthophosphate (R01187, EC 3.1.3.25). Catalysed by myo-inositol-1(or 4)-monophosphatase: BC1001_2231, BC1001_PA6203.
myo-Inositol => 2,4,6/3,5-Pentahydroxycyclohexanone. myo-Inositol + NAD+ <=> 2,4,6/3,5-Pentahydroxycyclohexanone + NADH + H+ (R01183, EC 1.1.1.18). Catalysed by myo-inositol 2-dehydrogenase / D-chiro-inositol 1-dehydrogenase: BC1001_2449, BC1001_2450.
D-Glucose => D-Glucose 6-phosphate. ATP + D-Glucose <=> ADP + D-Glucose 6-phosphate (R00299, EC 2.7.1.2). Catalysed by glucokinase: BC1001_0783.

Modules complete in this genome
dTDP-L-Rha biosynthesis, Glc-1P => dTDP-L-Rha (M00793)
